821.4651 (emmamglass/PATHGENN): Fructose and mannose metabolism
Organism: Phocaeicola vulgatus
18 reactions and 34 genes.
The model file names no subsystems; reactions are grouped by the subsystem or pathway that their identifiers have in BiGG, VMH, KEGG or MetaCyc, so a group may be only a fragment of its pathway.
Gene identifiers with a prefix, such as cpas:Clopa_3785, appear to be sequence matches in KEGG and can belong to other species.

1. Mannose-1-Phosphate Guanylyltransferase, EC 2.7.7.13
   GTP + D-Mannose1-phosphate => PPi + GDP-mannose  (cytosol)
   Genes: cpas:Clopa_3785 or pbt:ING2E5B_2382 or bvu:BVU_1435 or bvu:BVU_3947 or bvu:BVU_2650 or ful:C4N20_04100

2. GDP-D-mannose 4,6-dehydratase, EC 4.2.1.47
   GDP-mannose => GDP-4-dehydro-D-rhamnose + H2O  (cytosol)
   Genes: bdo:EL88_13925 or bvu:BVU_2652 or hty:BN2458_PEG0800

3. GDP-L-fucose synthase, EC 1.1.1.271
   NADPH + H+ + GDP-4-dehydro-D-rhamnose <=> GDP-L-fucose + NADP  (cytosol)
   Genes: bvu:BVU_2651 or bvu:BVU_3945

4. D-Fructose 1-phosphate D-glyceraldehyde-3-phosphate-lyase, EC 4.1.2.13
   D-fructose-1-phosphate <=> D-Glyceraldehyde + Glycerone-phosphate  (cytosol)
   Genes: bvu:BVU_1671 or bvu:BVU_3516 or bth:BT_1106 or bvu:BVU_1894

5. L-Rhamnulose-1-phosphate lactaldehyde-lyase, EC 4.1.2.19
   L-Rhamnulose 1-phosphate <=> Glycerone-phosphate + L-Lactaldehyde  (cytosol)
   Genes: bvu:BVU_0598

6. beta-D-Fructan fructohydrolase, EC 3.2.1.80
   Levan + H2O <=> D-Fructose  (cytosol)
   Genes: bvu:BVU_1663 or marf:CJ739_2575

7. D-Glucitol:NAD+ 2-oxidoreductase, EC 1.1.1.124, 1.1.1.138, 1.1.1.14
   NAD + Sorbitol <=> NADH + H+ + D-Fructose  (cytosol)
   Genes: bvo:Pan97_27970

8. ATP:D-fructose 6-phosphotransferase, EC 2.7.1.1, 2.7.1.4
   ATP + D-Fructose <=> ADP + H+ + 6-O-phosphonato-beta-D-fructofuranose  (cytosol)
   Genes: bvu:BVU_1272 or bme:BMEI1779 or bvu:BVU_1665

9. D-mannose-6-phosphate aldose-ketose-isomerase, EC 5.3.1.8
   D-mannose-6-phosphate <=> 6-O-phosphonato-beta-D-fructofuranose  (cytosol)
   Genes: bvu:BVU_1703

10. Diphosphate:Beta-D-Fructose-6-Phosphate 1-Phosphotransferase, EC 2.7.1.90
   PPi + 6-O-phosphonato-beta-D-fructofuranose <=> Phosphate + H+ + 1,6-di-O-phosphonato-beta-D-fructofuranose  (cytosol)
   Genes: bvu:BVU_1040 or bvu:BVU_2286

11. alpha-D-Glucose aldose-ketose-isomerase, EC 5.3.1.5
   ALPHA-D-GLUCOSE <=> D-Fructose  (cytosol)
   Genes: bvu:BVU_3953

12. D-Allose-6-Phosphate Aldose-Ketose-Isomerase, EC 5.3.1.-
   D-Allose 6-phosphate <=> Allulose 6-phosphate  (cytosol)
   Genes: pcay:FRD00_24375 or bvu:BVU_2317

13. L-Rhamnose ketol-isomerase, EC 5.3.1.14
   alpha-L-Rhamnose <=> L-Rhamnulose  (cytosol)
   Genes: bvu:BVU_0596

14. ATP:L-rhamnulose 1-phosphotransferase, EC 2.7.1.5
   L-Rhamnulose + ATP <=> L-Rhamnulose 1-phosphate + ADP + H+  (cytosol)
   Genes: bvu:BVU_0595

15. L-Fucose Aldose-Ketose-Isomerase, EC 5.3.1.25, 5.3.1.3
   L-Fucose <=> L-Fuculose  (cytosol)
   Genes: bvu:BVU_1373

16. L-fucose:NAD+ 1-oxidoreductase, EC 1.1.1.122
   NAD + L-Fucose <=> L-Fucono-1,5-lactone + NADH + H+  (cytosol)
   Genes: sof:NCTC11214_00914

17. ATP:6-deoxy-L-galactose 1-phosphotransferase, EC 2.7.1.52
   L-Fucose + ATP <=> L-Fucose 1-phosphate + ADP + H+  (cytosol)
   Genes: sus:Acid_0569

18. D-Mannose 6-phosphate 1,6-phosphomutase, EC 5.4.2.8
   D-Mannose1-phosphate <=> D-mannose-6-phosphate  (cytosol)
   Genes: bvu:BVU_0046

Genes: cpas:Clopa_3785, pbt:ING2E5B_2382, bvu:BVU_1435, bvu:BVU_3947, bvu:BVU_2650, ful:C4N20_04100, bvu:BVU_1671, bvu:BVU_3516, bth:BT_1106, bvu:BVU_1894, bvu:BVU_0595, bdo:EL88_13925, bvu:BVU_2652, hty:BN2458_PEG0800, bvu:BVU_1663, marf:CJ739_2575, pcay:FRD00_24375, bvu:BVU_2317, bvo:Pan97_27970, bvu:BVU_1703, bvu:BVU_0596, bvu:BVU_2651, bvu:BVU_3945, bvu:BVU_1373, bvu:BVU_0598, sof:NCTC11214_00914, bvu:BVU_1272, bme:BMEI1779, bvu:BVU_1665, bvu:BVU_1040, bvu:BVU_2286, bvu:BVU_3953, sus:Acid_0569, bvu:BVU_0046